Metabolite Repair in an organism or community that the file does not name
Subsystem of JX_bin_33_pep (JianfengLiu1/Biohydrogen_GEMs_iMeta), a genome-scale metabolic model of an organism or community that the file does not name. It holds 6 reactions and 1 gene.
The model file names no subsystems; reactions are grouped by the subsystem or pathway that their identifiers have in BiGG, VMH, KEGG or MetaCyc, so a group may be only a fragment of its pathway.

1. NADH hydratase
   H2O + NADH -> (R)-NADHX  (cytosol)
   Genes: none (spontaneous)

2. NADHX epimerase
   Adenosine 5'-(3-{5-[(2S)-5-carbamoyl-2-hydroxy-3,4-dihydropyridin-1-yl]-5-deoxy-?-D-ribofuranosyl} dihydrogen diphosphate) <-> (R)-NADHX  (cytosol)
   Genes: JX_bin_33_GM000829

3. NADHX dehydratase
   ADP + Adenosine 5'-(3-{5-[(2S)-5-carbamoyl-2-hydroxy-3,4-dihydropyridin-1-yl]-5-deoxy-?-D-ribofuranosyl} dihydrogen diphosphate) -> AMP + H+ + NADH + Phosphate  (cytosol)
   Genes: JX_bin_33_GM000829

4. NADPH hydratase
   H2O + NADPH -> (R)-NADPHX  (cytosol)
   Genes: none (spontaneous)

5. NADPHX epimerase
   (R)-NADPHX <-> (S)-NADPHX  (cytosol)
   Genes: JX_bin_33_GM000829

6. NADPHX dehydratase
   ADP + (S)-NADPHX -> AMP + H+ + NADPH + Phosphate  (cytosol)
   Genes: JX_bin_33_GM000829